Triacylglycerol Degradation TG(20:0/20:1(13Z)/18:3(6Z,9Z,12Z)) (SMP0013586, PW014450)

Organism: Arabidopsis thaliana
Category: Metabolic

Reactions
1. Water + TG(20:0/20:1(13Z)/18:3(6Z,9Z,12Z)) => Gamma-Linolenic acid + Hydrogen Ion + DG(20:0/20:1(13Z)/0:0); catalyst: triacylglycerol lipase (SDP1); EC 3.1.1.3
2. Water + DG(20:0/20:1(13Z)/0:0) => Arachidic acid + Hydrogen Ion + MG(0:0/20:1(13Z)/0:0); catalyst: diglyceride lipase (?); EC 3.1.1.34/3.1.1.79
3. MG(0:0/20:1(13Z)/0:0) => MG(20:1(13Z)/0:0/0:0); spontaneous
4. Water + MG(20:1(13Z)/0:0/0:0) => Glycerol + Paullinic acid + Hydrogen Ion; catalyst: acylhydrolase (DSEL); EC 3.1.1.23
5. Glycerol + Adenosine triphosphate <=> Adenosine diphosphate + Hydrogen Ion + Glycerol 3-phosphate; catalyst: glycerol kinase (NHO1); EC 2.7.1.30
6. Transport: Glycerol 3-phosphate [Cytosol] => Glycerol 3-phosphate [Mitochondrial Inner Membrane]; transporter: glycerol 3-phosphate transporter (?)
7. Glycerol 3-phosphate + an electron-transfer quinone => Glycerone phosphate + electron-transfer quinol; catalyst: glycerol-3-phosphate dehydrogenase (SDP6); EC 1.1.5.3

Linked pathways
diacylglycerol and triacylglycerol biosynthesis via TG(20:0/20:1(13Z)/18:3(6Z,9Z,12Z))

Proteins
glycerol kinase (NHO1, Q9M8L4); acylhydrolase (DSEL, O49523); glycerol 3-phosphate transporter (?, Z0Z000); glycerol-3-phosphate dehydrogenase (SDP6, Q9SS48); diglyceride lipase (?, Z0Z000); triacylglycerol lipase (SDP1, Q9LZA6)

Metabolites
Adenosine diphosphate; Adenosine triphosphate; Arachidic acid; DG(20:0/20:1(13Z)/0:0); Gamma-Linolenic acid; Glycerol; Glycerol 3-phosphate; Glycerone phosphate; Hydrogen Ion; MG(0:0/20:1(13Z)/0:0); MG(20:1(13Z)/0:0/0:0); Paullinic acid; TG(20:0/20:1(13Z)/18:3(6Z,9Z,12Z)); Water; an electron-transfer quinone; electron-transfer quinol

Description
In higher plants, the primary seed storage reserve is triacylglycerol rather than carbohydrates. Thus, triacylglycerol degradation is an important pathway from which plants obtain energy for growth. First, triacylglycerol lipase, an enzyme localized to the oil body (storage vacuole) membrane, catalyzes the conversion of a triglyceride into a 1,2-diglyceride. Second, the predicted enzyme diglyceride lipase (coloured orange in the image) is theorized to catalyze the conversion of a 1,2-diglyceride iinto a 2-acylglycerol. Third, a 2-acylglycerol is spontaneously converted into a 1-monoglyceride. Fourth, acylhydrolase catalyzes the conversion of a 1-monoglyceride into glycerol. Fifth, glycerol kinase catalyzes the conversion of glycerol into glycerol 3-phosphate. Sixth, glycerol-3-phosphate dehydrogenase (coloured dark green in the image), localized to the mitochondrial inner membrane, catalyzes the conversion of glycerol 3-phosphate into glycerone phosphate.

References
PMID 22303259, PMID 21477884, PMID 14756771, PMID 12586344